# Cardiolipin Biosynthesis CL(14:1(9Z)/18:3(9Z,12Z,15Z)/20:1(11Z)/20:1(11Z)) (SMP0097593, PW098616)

Organism: Drosophila melanogaster
Category: Metabolite Pathway / Metabolic

## Reactions
1. NADH + Dihydroxyacetone phosphate + Hydrogen Ion => NAD + Glycerol 3-phosphate; catalysed by Glycerol-3-phosphate dehydrogenase [NAD(+)], cytoplasmic (Gpdh)
2. Myristoleoyl-CoA + Glycerol 3-phosphate => Coenzyme A + LPA(14:1(9Z)/0:0); catalysed by BcDNA.GH07066 (mino)
3. alpha-Linolenoyl-CoA + LPA(14:1(9Z)/0:0) => Coenzyme A + PA(14:1(9Z)/18:3(9Z,12Z,15Z)); catalysed by 1-acyl-sn-glycerol-3-phosphate acyltransferase (Agpat1)
4. Transport: PA(14:1(9Z)/18:3(9Z,12Z,15Z)) [Mitochondrial Outer Membrane] => PA(14:1(9Z)/18:3(9Z,12Z,15Z)) [Mitochondrial Inner Membrane]
5. Cytidine triphosphate + PA(14:1(9Z)/18:3(9Z,12Z,15Z)) => CDP-DG(14:1(9Z)/18:3(9Z,12Z,15Z)) + Pyrophosphate; catalysed by Phosphatidate cytidylyltransferase (CdsA-RA); EC 2.7.7.41
6. CDP-DG(14:1(9Z)/18:3(9Z,12Z,15Z)) + Glycerol 3-phosphate => Cytidine monophosphate + PGP(14:1(9Z)/18:3(9Z,12Z,15Z)); catalysed by CDP-diacylglycerol--glycerol-3-phosphate 3-phosphatidyltransferase (PL D); EC 2.7.8.5
7. Water + PGP(14:1(9Z)/18:3(9Z,12Z,15Z)) => PG(14:1(9Z)/18:3(9Z,12Z,15Z)) + Phosphate; catalysed by Phosphatidylglycerophosphatase and protein-tyrosine phosphatase 1 (PTPMT1)
8. CDP-DG(20:1(11Z)/20:1(11Z)) + PG(14:1(9Z)/18:3(9Z,12Z,15Z)) => Cytidine monophosphate + CL(14:1(9Z)/18:3(9Z,12Z,15Z)/20:1(11Z)/20:1(11Z)); catalysed by Probable cardiolipin synthase (CMP-forming) (CLS)

## Linked pathways
Glycolysis via Dihydroxyacetone phosphate

## Proteins
Phosphatidate cytidylyltransferase (CdsA-RA, B6IDT4); BcDNA.GH07066 (mino, Q9Y137); 1-acyl-sn-glycerol-3-phosphate acyltransferase (Agpat1, Q9VYJ4); Glycerol-3-phosphate dehydrogenase [NAD(+)], cytoplasmic (Gpdh, Q9VML0); CDP-diacylglycerol--glycerol-3-phosphate 3-phosphatidyltransferase (PL D, Q9VE36); Phosphatidylglycerophosphatase and protein-tyrosine phosphatase 1 (PTPMT1, Q9VCI6); Probable cardiolipin synthase (CMP-forming) (CLS, Q9VBN4)

## Metabolites
CDP-DG(14:1(9Z)/18:3(9Z,12Z,15Z)); CDP-DG(20:1(11Z)/20:1(11Z)); CL(14:1(9Z)/18:3(9Z,12Z,15Z)/20:1(11Z)/20:1(11Z)); Coenzyme A; Cytidine monophosphate; Cytidine triphosphate; Dihydroxyacetone phosphate; Glycerol 3-phosphate; Hydrogen Ion; LPA(14:1(9Z)/0:0); Myristoleoyl-CoA; NAD; NADH; PA(14:1(9Z)/18:3(9Z,12Z,15Z)); PG(14:1(9Z)/18:3(9Z,12Z,15Z)); PGP(14:1(9Z)/18:3(9Z,12Z,15Z)); Phosphate; Pyrophosphate; Water; alpha-Linolenoyl-CoA

## Summary
Cardiolipin (CL) is an important component of the inner mitochondrial membrane where it constitutes about 20% of the total lipid composition. It is essential for the optimal function of numerous enzymes that are involved in mitochondrial energy metabolism (Wikipedia). Cardiolipin biosynthesis occurs mainly in the mitochondria, but there also exists an alternative synthesis route for CDP-diacylglycerol that takes place in the endoplasmic reticulum. This second route may supplement this pathway. All membrane-localized enzymes are coloured dark green in the image. First, dihydroxyacetone phosphate (or glycerone phosphate) from glycolysis is used by the cytosolic enzyme glycerol-3-phosphate dehydrogenase [NAD(+)] to synthesize sn-glycerol 3-phosphate. Second, the mitochondrial outer membrane enzyme glycerol-3-phosphate acyltransferase esterifies an acyl-group to the sn-1 position of sn-glycerol 3-phosphate to form 1-acyl-sn-glycerol 3-phosphate (lysophosphatidic acid or LPA). Third, the enzyme 1-acyl-sn-glycerol-3-phosphate acyltransferase converts LPA into phosphatidic acid (PA or 1,2-diacyl-sn-glycerol 3-phosphate) by esterifying an acyl-group to the sn-2 position of the glycerol backbone. PA is then transferred to the inner mitochondrial membrane to continue cardiolipin synthesis. Fourth, magnesium-dependent phosphatidate cytidylyltransferase catalyzes the conversion of PA into CDP-diacylglycerol. Fifth, CDP-diacylglycerol--glycerol-3-phosphate 3-phosphatidyltransferase synthesizes phosphatidylglycerophosphate (PGP). Sixth, phosphatidylglycerophosphatase and protein-tyrosine phosphatase dephosphorylates PGP to form phosphatidylglycerol (PG). Last, cardiolipin synthase catalyzes the synthesis of cardiolipin by transferring a phosphatidyl group from a second CDP-diacylglycerol to PG. It requires a divalent metal cation cofactor.

## References
PMID 21676256, PMID 22409430, PMID 21985965, PMID 10731132, PMID 12537568, PMID 12537572